# One carbon pool by folate - Plantactinospora sp. KBS50
KEGG pathway plk00670
Organism: Plantactinospora sp. KBS50 (Prokaryotes > Bacteria > Actinomycetota > Plantactinospora)
The steps and any description are KEGG's general ones. This genome's genes are matched to them by orthology.
Class: Metabolism > Metabolism of cofactors and vitamins

Methionine degradation (module M00035, complete in this genome):
Step 1: L-Methionine => S-Adenosyl-L-methionine. Orthophosphate + Diphosphate + S-Adenosyl-L-methionine <=> ATP + L-Methionine + H2O (R00177, EC 2.5.1.6). Catalysed by S-adenosylmethionine synthetase: CIK06_11575.
Step 2: S-Adenosyl-L-methionine => S-Adenosyl-L-homocysteine. S-Adenosyl-L-methionine + DNA cytosine <=> S-Adenosyl-L-homocysteine + 5-Methylcytosine in DNA (R04858, EC 2.1.1.37). Catalysed by DNA (cytosine-5)-methyltransferase 1: CIK06_12005.
Step 3: S-Adenosyl-L-homocysteine => L-Homocysteine. S-Adenosyl-L-homocysteine + H2O <=> Adenosine + L-Homocysteine (R00192, EC 3.13.2.1). Catalysed by adenosylhomocysteinase: CIK06_05265.
Step 4: L-Serine + L-Homocysteine => L-Cystathionine. L-Serine + L-Homocysteine <=> L-Cystathionine + H2O (R01290, EC 4.2.1.22). Catalysed by cystathionine beta-synthase: CIK06_04990.

C1-unit interconversion, prokaryotes (module M00140, partly present):
Step 1: Tetrahydrofolate <=> 5,10-Methylenetetrahydrofolate. 5,10-Methylenetetrahydrofolate + Glycine + H2O <=> Tetrahydrofolate + L-Serine (R00945, EC 2.1.2.1). Catalysed by glycine hydroxymethyltransferase: glyA (CIK06_06690).
Step 2: 5,10-Methylenetetrahydrofolate <=> 5,10-Methenyltetrahydrofolate. 5,10-Methylenetetrahydrofolate + NADP+ <=> 5,10-Methenyltetrahydrofolate + NADPH (R01220, EC 1.5.1.5). Catalysed by methylenetetrahydrofolate dehydrogenase (NADP+) / methenyltetrahydrofolate cyclohydrolase: CIK06_04770, CIK06_19515.
Step 3: 5,10-Methenyltetrahydrofolate <=> 10-Formyltetrahydrofolate. 5,10-Methenyltetrahydrofolate + H2O <=> 10-Formyltetrahydrofolate + H+ (R01655, EC 3.5.4.9). Catalysed by methylenetetrahydrofolate dehydrogenase (NADP+) / methenyltetrahydrofolate cyclohydrolase: CIK06_04770, CIK06_19515.
Step 4: 10-Formyltetrahydrofolate <=> Tetrahydrofolate. Reaction R00943. No gene is listed for this step.

Further reactions:
- L-Cystathionine => L-Cysteine. L-Cystathionine + H2O <=> L-Cysteine + Ammonia + 2-Oxobutanoate (R01001, EC 4.4.1.1). Catalysed by cystathionine gamma-lyase: CIK06_06930.
- 5-Methyltetrahydrofolate <=> Tetrahydrofolate. 5-Methyltetrahydrofolate + L-Homocysteine <=> Tetrahydrofolate + L-Methionine (R00946, EC 2.1.1.13). Catalysed by 5-methyltetrahydrofolate--homocysteine methyltransferase: metH (CIK06_13915).
- Tetrahydrofolate <=> 5,10-Methylenetetrahydrofolate. [Protein]-S8-aminomethyldihydrolipoyllysine + Tetrahydrofolate <=> Dihydrolipoylprotein + 5,10-Methylenetetrahydrofolate + Ammonia (R04125, EC 2.1.2.10). Catalysed by glycine cleavage system T protein (aminomethyltransferase): gcvT (CIK06_20895).
- 5,10-Methylenetetrahydrofolate <=> Dihydrofolate. dUMP + 5,10-Methylenetetrahydrofolate <=> Dihydrofolate + dTMP (R02101, EC 2.1.1.45). Catalysed by thymidylate synthase: CIK06_01340, thyA (CIK06_27555).
- Dihydrofolate <=> Tetrahydrofolate. Tetrahydrofolate + NAD+ <=> Dihydrofolate + NADH + H+ (R00936, EC 1.5.1.3). Catalysed by dihydrofolate reductase: CIK06_27560.
- Dihydrofolate <=> Tetrahydrofolate. Tetrahydrofolate + NADP+ <=> Dihydrofolate + NADPH + H+ (R00939, EC 1.5.1.3). Catalysed by dihydrofolate reductase: CIK06_27560.
- 5,10-Methylenetetrahydrofolate => 5-Methyltetrahydrofolate. 5-Methyltetrahydrofolate + NAD+ <=> 5,10-Methylenetetrahydrofolate + NADH + H+ (R07168, EC 1.5.1.54). Catalysed by methylenetetrahydrofolate reductase (NADH): metF (CIK06_20540).
- 5,10-Methenyltetrahydrofolate => Folinic acid. Folinic acid <=> 5,10-Methenyltetrahydrofolate + H2O (R02300, EC 2.1.2.10). Catalysed by glycine cleavage system T protein (aminomethyltransferase): gcvT.
- Folinic acid => 5,10-Methenyltetrahydrofolate. ATP + Folinic acid + H+ <=> ADP + Orthophosphate + 5,10-Methenyltetrahydrofolate (R02301, EC 6.3.3.2). Catalysed by 5-formyltetrahydrofolate cyclo-ligase: CIK06_03195.
- 5,10-Methenyltetrahydrofolate => Tetrahydrofolate. 5'-Phosphoribosylglycinamide + 5,10-Methenyltetrahydrofolate + H2O <=> 5'-Phosphoribosyl-N-formylglycinamide + Tetrahydrofolate (R04326, EC 2.1.2.2). Catalysed by phosphoribosylglycinamide formyltransferase 1: CIK06_04730.
- 10-Formyltetrahydrofolate => Tetrahydrofolate. 10-Formyltetrahydrofolate + H2O <=> Formate + Tetrahydrofolate (R00944, EC 3.5.1.10). Catalysed by formyltetrahydrofolate deformylase: purU (CIK06_17735).
- 10-Formyltetrahydrofolate <=> Tetrahydrofolate. 10-Formyltetrahydrofolate + 5'-Phosphoribosylglycinamide <=> Tetrahydrofolate + 5'-Phosphoribosyl-N-formylglycinamide (R04325, EC 2.1.2.2). Catalysed by phosphoribosylglycinamide formyltransferase 1: CIK06_04730.
- 10-Formyltetrahydrofolate <=> Tetrahydrofolate. 10-Formyltetrahydrofolate + 1-(5'-Phosphoribosyl)-5-amino-4-imidazolecarboxamide <=> Tetrahydrofolate + 1-(5'-Phosphoribosyl)-5-formamido-4-imidazolecarboxamide (R04560, EC 2.1.2.3). Catalysed by phosphoribosylaminoimidazolecarboxamide formyltransferase / IMP cyclohydrolase: CIK06_04735.
- Folate => Tetrahydrofolate. Tetrahydrofolate + 2 NAD+ <=> Folate + 2 NADH + 2 H+ (R00937, EC 1.5.1.3). Catalysed by dihydrofolate reductase: CIK06_27560.
- Folate => Tetrahydrofolate. Tetrahydrofolate + 2 NADP+ <=> Folate + 2 NADPH + 2 H+ (R00940, EC 1.5.1.3). Catalysed by dihydrofolate reductase: CIK06_27560.
- Folate <=> Dihydrofolate. Dihydrofolate + NAD+ <=> Folate + NADH + H+ (R02235, EC 1.5.1.3). Catalysed by dihydrofolate reductase: CIK06_27560.
- Folate <=> Dihydrofolate. Dihydrofolate + NADP+ <=> Folate + NADPH + H+ (R02236, EC 1.5.1.3). Catalysed by dihydrofolate reductase: CIK06_27560.

Other genes on the map:
- gcvP (CIK06_14415): glycine dehydrogenase (aminomethyl-transferring) [K00281; EC 1.4.4.2]
- gcvH (CIK06_14460): glycine cleavage system protein H [K02437]

Modules complete in this genome:
- Methionine degradation (M00035)
- Cysteine biosynthesis, homocysteine + serine => cysteine (M00338)
